NM10 (wtscott31/megasphaera-mjr8396c-gem): pyruvate fermentation to butanoate
Organism: an organism or community that the file does not name
46 reactions and 7 genes.

1. Succinyl-CoA:acetyl-CoA C-acyltransferase (rxn00598_c0), EC 2.3.1.16, 2.3.1.9
   CoA + 3-Oxoadipyl-CoA -> Acetyl-CoA + Succinyl-CoA  (cytosol)
   Genes: APHY01000020_1_43 or APHY01000020_1_44

2. Acetyl-CoA:acetyl-CoA C-acetyltransferase (rxn00178_c0), EC 2.3.1.16, 2.3.1.9
   2 Acetyl-CoA <-> CoA + Acetoacetyl-CoA  (cytosol)
   Genes: APHY01000020_1_43 or APHY01000020_1_44

3. (S)-3-Hydroxybutanoyl-CoA:NAD+ oxidoreductase (rxn01451_c0), EC 1.1.1.35
   NAD + (S)-3-Hydroxybutyryl-CoA <-> H+ + NADH + Acetoacetyl-CoA  (cytosol)
   Genes: APHY01000015_1_21

4. acetyl-CoA:propanoyl-CoA 2-C-acetyltransferase (rxn00676_c0), EC 2.3.1.16, 2.3.1.9
   Acetyl-CoA + Propionyl-CoA <-> CoA + 2-Methylacetoacetyl-CoA  (cytosol)
   Genes: APHY01000020_1_43 or APHY01000020_1_44

5. butanoyl-CoA:acetyl-CoA C-butanoyltransferase (rxn00874_c0), EC 2.3.1.16, 2.3.1.9
   Acetyl-CoA + Butyryl-CoA <-> CoA + 3-Oxohexanoyl-CoA  (cytosol)
   Genes: APHY01000020_1_43 or APHY01000020_1_44

6. (S)-Hydroxyhexanoyl-CoA:NAD+ oxidoreductase (rxn03249_c0), EC 1.1.1.35
   NAD + (S)-Hydroxyhexanoyl-CoA <-> H+ + NADH + 3-Oxohexanoyl-CoA  (cytosol)
   Genes: APHY01000015_1_21

7. Octanoyl-CoA:acetyl-CoA C-acyltransferase (rxn02680_c0), EC 2.3.1.16, 2.3.1.9
   Acetyl-CoA + Octanoyl-CoA <-> CoA + 3-Oxodecanoyl-CoA  (cytosol)
   Genes: APHY01000020_1_43 or APHY01000020_1_44

8. (S)-Hydroxydecanoyl-CoA:NAD+ oxidoreductase (rxn03244_c0), EC 1.1.1.35
   NAD + (S)-Hydroxydecanoyl-CoA <-> H+ + NADH + 3-Oxodecanoyl-CoA  (cytosol)
   Genes: APHY01000015_1_21

9. myristoyl-CoA:acetylCoA C-myristoyltransferase (rxn02804_c0), EC 2.3.1.16, 2.3.1.9
   Acetyl-CoA + Myristoyl-CoA <-> CoA + 3-Oxopalmitoyl-CoA  (cytosol)
   Genes: APHY01000020_1_43 or APHY01000020_1_44

10. (S)-3-Hydroxyhexadecanoyl-CoA:NAD+ oxidoreductase (rxn03239_c0), EC 1.1.1.35
   NAD + (S)-3-Hydroxyhexadecanoyl-CoA <-> H+ + NADH + 3-Oxopalmitoyl-CoA  (cytosol)
   Genes: APHY01000015_1_21

11. Decanoyl-CoA:acetyl-CoA C-acyltransferase (rxn03243_c0), EC 2.3.1.16, 2.3.1.9
   Acetyl-CoA + Decanoyl-CoA <-> CoA + 3-Oxododecanoyl-CoA  (cytosol)
   Genes: APHY01000020_1_43 or APHY01000020_1_44

12. (S)-3-Hydroxydodecanoyl-CoA:NAD+ oxidoreductase (rxn03242_c0), EC 1.1.1.35
   NAD + (S)-3-Hydroxydodecanoyl-CoA <-> H+ + NADH + 3-Oxododecanoyl-CoA  (cytosol)
   Genes: APHY01000015_1_21

13. Hexanoyl-CoA:acetyl-CoA C-acyltransferase (rxn03248_c0), EC 2.3.1.16, 2.3.1.9
   Acetyl-CoA + Hexanoyl-CoA <-> CoA + 3-Oxooctanoyl-CoA  (cytosol)
   Genes: APHY01000020_1_43 or APHY01000020_1_44

14. (S)-Hydroxyoctanoyl-CoA:NAD+ oxidoreductase (rxn03246_c0), EC 1.1.1.35
   NAD + (S)-Hydroxyoctanoyl-CoA <-> H+ + NADH + 3-Oxooctanoyl-CoA  (cytosol)
   Genes: APHY01000015_1_21

15. rxn03796 (rxn03796_c0), EC 2.3.1.16, 2.3.1.9
   CoA + Benzoyl acetyl-CoA <-> H+ + Acetyl-CoA + Benzoyl-CoA  (cytosol)
   Genes: APHY01000020_1_43 or APHY01000020_1_44

16. Acyl-CoA:acetyl-CoA C-acyltransferase (rxn05831_c0), EC 2.3.1.16, 2.3.1.9
   Acetyl-CoA + Acyl-CoA <-> CoA + 3-Oxoacyl-CoA  (cytosol)
   Genes: APHY01000020_1_43 or APHY01000020_1_44

17. (3S)-3-Hydroxyacyl-CoA:NAD+ oxidoreductase (rxn06037_c0), EC 1.1.1.35
   NAD + (S)-3-Hydroxyacyl-CoA <-> H+ + NADH + 3-Oxoacyl-CoA  (cytosol)
   Genes: APHY01000015_1_21

18. pyruvate ferredoxin oxidoreductase (rxn05938_c0), EC 1.2.7.1
   CO2 + H+ + Acetyl-CoA + 2 Reducedferredoxin <-> Pyruvate + CoA + 2 Oxidizedferredoxin  (cytosol)
   Genes: APHY01000020_1_7 or APHY01000035_1_35 or APHY01000073_1_2

19. Butyryl-CoA dehydrogenase (Etf complex) (rxn90001_c0), EC 1.3.1.109
   2 NADH + Crotonyl-CoA + 2 Oxidizedferredoxin -> 2 NAD + Butyryl-CoA + 2 Reducedferredoxin  (cytosol) Closed in the default model.

20. Lauroyl-CoA:acetyl-CoA C-acyltransferase (rxn06510_c0), EC 2.3.1.16, 2.3.1.9
   Acetyl-CoA + Lauroyl-CoA <-> CoA + 3-Oxotetradecanoyl-CoA  (cytosol)
   Genes: APHY01000020_1_43 or APHY01000020_1_44

21. (S)-3-Hydroxytetradecanoyl-CoA:NAD+ oxidoreductase (rxn06777_c0), EC 1.1.1.35
   H+ + NADH + 3-Oxotetradecanoyl-CoA -> NAD + (S)-3-Hydroxytetradecanoyl-CoA  (cytosol)
   Genes: APHY01000015_1_21

22. rxn07681 (rxn07681_c0), EC 2.3.1.16, 2.3.1.9
   Acetyl-CoA + OPC6-CoA <-> CoA + 3-Oxo-OPC8-CoA  (cytosol)
   Genes: APHY01000020_1_43 or APHY01000020_1_44

23. rxn07680 (rxn07680_c0), EC 1.1.1.35
   NAD + 3-Hydroxy-OPC8-CoA <-> H+ + NADH + 3-Oxo-OPC8-CoA  (cytosol)
   Genes: APHY01000015_1_21

24. rxn07685 (rxn07685_c0), EC 2.3.1.16, 2.3.1.9
   Acetyl-CoA + OPC4-CoA <-> CoA + 3-Oxo-OPC6-CoA  (cytosol)
   Genes: APHY01000020_1_43 or APHY01000020_1_44

25. rxn07684 (rxn07684_c0), EC 1.1.1.35
   NAD + 3-Hydroxy-OPC6-CoA <-> H+ + NADH + 3-Oxo-OPC6-CoA  (cytosol)
   Genes: APHY01000015_1_21

26. rxn07689 (rxn07689_c0), EC 2.3.1.16, 2.3.1.9
   Acetyl-CoA + (+)-7-Isojasmonic acid CoA <-> CoA + 3-Oxo-OPC4-CoA  (cytosol)
   Genes: APHY01000020_1_43 or APHY01000020_1_44

27. rxn07688 (rxn07688_c0), EC 1.1.1.35
   NAD + 3-Hydroxy-OPC4-CoA <-> H+ + NADH + 3-Oxo-OPC4-CoA  (cytosol)
   Genes: APHY01000015_1_21

28. rxn07727 (rxn07727_c0), EC 2.3.1.16, 2.3.1.9
   Acetyl-CoA + (4Z,7Z,10Z,13Z,16Z,19Z)-Docosahexaenoyl-CoA <-> CoA + (6Z,9Z,12Z,15Z,18Z,21Z)-3-Oxotetracosahexa-6,9,12,15,18,21-enoyl-CoA  (cytosol)
   Genes: APHY01000020_1_43 or APHY01000020_1_44

29. rxn07743 (rxn07743_c0), EC 2.3.1.16, 2.3.1.9
   Acetyl-CoA + (4Z,7Z,10Z,13Z,16Z)-Docosapentaenoyl-CoA <-> CoA + (6Z,9Z,12Z,15Z,18Z)-3-Oxotetracosapenta-6,9,12,15,18-enoyl-CoA  (cytosol)
   Genes: APHY01000020_1_43 or APHY01000020_1_44

30. 7-methyl-3-oxo-6-octenoyl-CoA:acetyl-CoA C-acyltransferase (rxn07880_c0), EC 2.3.1.16, 2.3.1.9
   CoA + 7-Methyl-3-oxo-6-octenoyl-CoA <-> Acetyl-CoA + 5-Methylhex-4-enoyl-CoA  (cytosol)
   Genes: APHY01000020_1_43 or APHY01000020_1_44

31. 3-methylcrotonyl-CoA:acetyl-CoA C-acyltransferase (rxn07884_c0), EC 2.3.1.16, 2.3.1.9
   CoA + 5-Methyl-3-oxo-4-hexenoyl-CoA <-> H+ + Acetyl-CoA + Dimethylacryloyl-CoA  (cytosol)
   Genes: APHY01000020_1_43 or APHY01000020_1_44

32. ATP:butanoate 1-phosphotransferase (rxn01236_c0), EC 2.7.2.7, 2.7.2.1, 2.7.2.15, 2.7.2.14
   ATP + Butyrate <-> ADP + Butanoylphosphate  (cytosol)

33. (S)-3-Hydroxybutanoyl-CoA hydro-lyase (rxn02167_c0), EC 4.2.1.55
   (S)-3-Hydroxybutyryl-CoA <-> H2O + Crotonyl-CoA  (cytosol)
   Genes: APHY01000015_1_22

34. (3R)-3-Hydroxybutanoyl-CoA hydro-lyase (rxn02168_c0), EC 4.2.1.55
   (R)-3-Hydroxybutanoyl-CoA <-> H2O + Crotonyl-CoA  (cytosol)
   Genes: APHY01000015_1_22

35. rxn03874 (rxn03874_c0), EC 4.2.1.55
   H+ + H2O + Crotonyl-CoA <-> 3-Hydroxybutanoyl-CoA  (cytosol)
   Genes: APHY01000015_1_22

36. ATP:branched-chain-fatty-acid 1-phosphotransferase (rxn02812_c0), EC 2.7.2.7, 2.7.2.1, 2.7.2.15, 2.7.2.14
   H+ + ATP + Isobutyrate <-> ADP + 2-Methylpropionyl phosphate  (cytosol)

37. 3alpha,7alpha,24-trihydroxy-5beta-cholestanoyl-CoA:NAD+ oxidoreductase (rxn03287_c0), EC 1.1.1.35
   NAD + 3alpha,7alpha,24-Trihydroxy-5beta-cholestanoyl-CoA <-> H+ + NADH + 3alpha,7alpha-Dihydroxy-5beta-24-oxocholestanoyl-CoA  (cytosol)
   Genes: APHY01000015_1_21

38. acetyl-CoA C-acyltransferase, putative / 3-ketoacyl-CoA thiolase, putative (rxn03288_c0), EC 2.3.1.16, 2.3.1.9
   CoA + 3alpha,7alpha-Dihydroxy-5beta-24-oxocholestanoyl-CoA -> Propionyl-CoA + Chenodeoxyglycocholoyl-CoA  (cytosol)
   Genes: APHY01000020_1_43 or APHY01000020_1_44

39. 3alpha,7alpha,12alpha,24-tetrahydroxy-5beta-cholestanoyl-CoA:NAD+ oxidoreductase (rxn03289_c0), EC 1.1.1.35
   NAD + 3alpha,7alpha,12alpha,24-Tetrahydroxy-5beta-cholestanoyl-CoA <-> H+ + NADH + 3alpha,7alpha,12alpha-Trihydroxy-5beta-24-oxocholestanoyl-CoA  (cytosol)
   Genes: APHY01000015_1_21

40. 3alpha,7alpha,12alpha,24-tetrahydroxy-5beta-cholestanoyl-CoA:NAD+ oxidoreductase (rxn15495_c0), EC 1.1.1.35
   NAD + (24R,25R)-3alpha,7alpha,12alpha,24-Tetrahydroxy-5beta-cholestan-26- oyl-CoA <-> H+ + NADH + 3alpha,7alpha,12alpha-Trihydroxy-5beta-24-oxocholestanoyl-CoA  (cytosol)
   Genes: APHY01000015_1_21

41. (3S)-3-Hydroxyacyl-CoA:NAD+ oxidoreductase (rxn03860_c0), EC 1.1.1.35
   NAD + (Hydroxymethylphenyl)succinyl-CoA <-> H+ + NADH + Benzoylsuccinyl-CoA  (cytosol)
   Genes: APHY01000015_1_21

42. (S)-3-hydroxyacyl-CoA:NAD+ oxidoreductase (rxn04750_c0), EC 1.1.1.35
   H+ + NADH + 3-Oxoadipyl-CoA -> NAD + (3S)-3-Hydroxyadipyl-CoA  (cytosol)
   Genes: APHY01000015_1_21

43. 3-hydroxy-5-methylhex-4-enoyl-CoA:NAD+ oxidoreductase (rxn07883_c0), EC 1.1.1.35
   NAD + 3-Hydroxy-5-methylhex-4-enoyl-CoA <-> H+ + NADH + 5-Methyl-3-oxo-4-hexenoyl-CoA  (cytosol)
   Genes: APHY01000015_1_21

44. 3-hydroxyacyl-CoA dehydrogenase (3-oxooctadecanoyl-CoA) (rxn08700_c0), EC 1.1.1.35
   NAD + (S)-3-Hydroxyoctadecanoyl-CoA -> H+ + NADH + 3-Oxostearoyl-CoA  (cytosol)
   Genes: APHY01000015_1_21

45. 3-ketoacyl-CoA thiolase (rxn08767_c0), EC 2.3.1.16, 2.3.1.9
   CoA + 3-Oxostearoyl-CoA -> H+ + Acetyl-CoA + Palmitoyl-CoA  (cytosol)
   Genes: APHY01000020_1_43 or APHY01000020_1_44

46. 3-Hydroxy-2-methylpropanoate:NAD+ oxidoreductase (rxn15510_c0), EC 1.1.1.35
   NAD + (2R)-3-hydroxy-2-methylpropanoate <-> H+ + NADH + (2S)-2-methyl-3-oxopropanoate  (cytosol)
   Genes: APHY01000015_1_21